pyruvate fermentation to butanoate in an organism or community that the file does not name
Subsystem of BPE_RA10 (Devlin-Moyer/macaw), a genome-scale metabolic model of an organism or community that the file does not name. It holds 5 reactions and 8 genes.

- NAD+ + (S)-3-hydroxybutanoyl-CoA ⇌ acetoacetyl-CoA + NADH + H+ in the system. (S)-3-hydroxybutyryl-CoA dehydrogenase;hydroxybutyryl-coA dehydrogenase;(S)-3-hydroxybutanoyl-CoA dehydrogeanse (EC 1.1.1.35), encoded by BP0217.
- 2 acetyl-CoA ⇌ acetoacetyl-CoA + CoA in the system. acetyl-CoA acetyltransferase;acetyl-CoA C-acetyltransferase;acetoacetyl-CoA beta-ketothiolase;acetoacetyl-CoA thiolase (EC 2.3.1.9), encoded by BP0422 or BP0447 or BP2059.
- (S)-3-hydroxybutanoyl-CoA ⇌ crotonyl-CoA + H2O in the system. (S)-3-hydroxybutanoyl-CoA hydro-lyase (crotonoyl-CoA-forming);3-hydroxybutyryl-CoA dehydratase;crotonase;(S)-3-hydroxybutanoyl-CoA hydratase;crotonyl-CoA hydratase (EC 4.2.1.150), encoded by BP0417.
- crotonyl-CoA + ETF-Reduced → butanoyl-CoA + ETF-Oxidized + H+ in the system. butyryl-CoA dehydrogenase;butanoyl-CoA dehydrogenase (EC 1.3.8.1), encoded by BP0310 or BP0634. PMID 13130521, 13319294, 13130522, 7601336.
- butanoyl-CoA + phosphate ⇌ butanoyl phosphate + CoA in the system. phosphotransbutyrylase (EC 2.3.1.19), encoded by BP1004.